Citric Acid Cycle in an organism or community that the file does not name
Subsystem of GCF_964241105.1 (pascalaldo/bigg_models_data), a genome-scale metabolic model of an organism or community that the file does not name. It holds 7 reactions and 6 genes.
The model file names no subsystems; reactions are grouped by the subsystem or pathway that their identifiers have in BiGG, VMH, KEGG or MetaCyc, so a group may be only a fragment of its pathway.

- Fumarate + H2O <-> L-Malate in the cytosol. Fumarase (EC 4.2.1.2), encoded by CLOINNGCF_964241105_08840.
- L-Malate + NAD+ <-> H+ + NADH + Oxaloacetate in the cytosol. Malate dehydrogenase (EC 1.1.1.299, 1.1.1.37), encoded by CLOINNGCF_964241105_16035.
- Acetyl-CoA + H2O + Oxaloacetate -> Citrate + CoA + H+ in the cytosol. Citrate synthase (EC 2.3.3.1, 2.3.3.16, 2.3.3.3), encoded by CLOINNGCF_964241105_04105 or CLOINNGCF_964241105_17170.
- Citrate <-> Isocitrate in the cytosol. Aconitate hydratase (EC 4.2.1.3), encoded by CLOINNGCF_964241105_17165.
- Cis-Aconitate + H2O <-> Isocitrate in the cytosol. Aconitase (half-reaction B, Isocitrate hydro-lyase) (EC 4.2.1.3), encoded by CLOINNGCF_964241105_17165.
- Isocitrate + NADP+ <-> 2-Oxoglutarate + CO2 + NADPH in the cytosol. Isocitrate dehydrogenase (NADP) (EC 1.1.1.42), encoded by CLOINNGCF_964241105_17175.
- Citrate <-> Cis-Aconitate + H2O in the cytosol. Aconitase (half-reaction A, Citrate hydro-lyase) (EC 4.2.1.3), encoded by CLOINNGCF_964241105_17165.